Model Exported from COBRA Toolbox (emilpaulitz/PCM): Alanine, aspartate and glutamate metabolism
Organism: an organism or community that the file does not name
20 reactions and 38 genes.

- adenylo-succinate → Adenosine 5-monophosphate + Fumarate in the chloroplast. N6-(1,2-dicarboxyethyl)AMP AMP-lyase (fumarate-forming) (EC 4.3.2.2), encoded by ATJea_1G41430 or ATJea_4G25610.
- N-(L-Arginino)succinate ⇌ L-Arginine + 2 H+, proton + Fumarate in the chloroplast. 2-(Nomega-L-arginino)succinate arginine-lyase (fumarate-forming) (EC 4.3.2.1), encoded by ATJea_5G19300.
- NADH + alpha-Ketoglutarate, 2-Oxoglutarate + Glutamine + H+, proton → NAD+ + 2 Glutamate in the chloroplast. L-glutamate:NAD+ oxidoreductase (transaminating) (EC 1.4.1.14), encoded by ATJea_5G52320.
- alpha-Ketoglutarate, 2-Oxoglutarate + Aspartate ⇌ Glutamate + Oxaloacetate in the chloroplast. L-Aspartate:2-oxoglutarate aminotransferase (EC 2.6.1.1), encoded by ATJea_2G21950 or ATJea_4G38860.
- Diphosphate, Pyrophosphate + Glutamate + 5-phospho-beta-D-ribosylaminium ⇌ H2O, water + Glutamine + 5-Phosphoribosyl 1-pyrophosphate in the chloroplast. 5-phosphoribosylamine:diphosphate phospho-alpha-D-ribosyltransferase (glutamate-amidating) (EC 2.4.2.14), encoded by ATJea_2G16670 or ATJea_4G41760 or ATJea_4G45750.
- H2O, water + Glutamine → Ammonia + Glutamate in the chloroplast. L-glutamine amidohydrolase (EC 1.4.7.1, 2.6.1.85, 6.3.4.2, 6.3.5.5), encoded by ATJea_2G28100 or ATJea_2G40170 or ATJea_5G13080 or ATJea_5G52320.
- H2O, water + NADP+ + Glutamate ⇌ NADPH + Ammonia + alpha-Ketoglutarate, 2-Oxoglutarate + H+, proton in the chloroplast. L-glutamate:NADP+ oxidoreductase (deaminating) (EC 1.4.1.13, 1.4.1.3, 1.4.1.4), encoded by P28998. Imported from aragem model, gpr from Uniprot
- NADPH + alpha-Ketoglutarate, 2-Oxoglutarate + Glutamine + H+, proton → NADP+ + 2 Glutamate in the chloroplast. L-glutamate:NADP+ oxidoreductase (transaminating) (EC 1.4.1.13), encoded by ATJea_5G52320.
- H2O, water + NAD+ + Glutamate ⇌ NADH + Ammonia + alpha-Ketoglutarate, 2-Oxoglutarate + H+, proton in the chloroplast. L-glutamate:NAD+ oxidoreductase (deaminating) (EC 1.4.1.14, 1.4.1.2, 1.4.1.3), encoded by At5g53460. Imported from aragem model, gpr from Uniprot
- alpha-Ketoglutarate, 2-Oxoglutarate + H+, proton + 4-Aminobutanoate ⇌ Glutamate + Succinate semialdehyde in the chloroplast. 4-aminobutanoate:2-oxoglutarate aminotransferase (EC 2.6.1.19), encoded by Potri.016G018500 or Potri.006G020900. Evidence and GPR from Uniprot or BRENDA
- Glutamate + H+, proton → CO2, carbon dioxide + 4-Aminobutanoate in the chloroplast. L-glutamate 1-carboxy-lyase (4-aminobutanoate-forming) (EC 4.1.1.15), encoded by Potri.T059300 or Potri.010G100500 or Potri.T059200 or Potri.008G141100 or Potri.004G075300 or Potri.004G075200 or Potri.012G039000. Evidence and GPR from Uniprot or BRENDA
- H2O, water + 2 Adenosine 5-triphosphate + CO2, carbon dioxide + Ammonia → 2 Adenosine 5-diphosphate + Orthophosphate + 3 H+, proton + Carbamoyl phosphate in the chloroplast. carbon-dioxide:ammonia ligase (ADP-forming,carbamate-phosphorylating) (EC 6.3.4.16), encoded by At1g29900. Imported from aragem model, gpr from Uniprot
- H2O, water + NAD+ + Succinate semialdehyde → NADH + H+, proton + Succinate in the chloroplast. succinate-semialdehyde:NAD+ oxidoreductase (EC 1.2.1.16, 1.2.1.24), encoded by Potri.016G102000 or Potri.010G174000 or Potri.008G081900. Evidence and GPR from Uniprot or BRENDA
- H2O, water + O2, oxygen + Aspartate → Ammonia + Hydrogen peroxide + Oxaloacetate in the chloroplast. L-Aspartic acid:oxygen oxidoreductase (deaminating) (EC 1.4.3.16), encoded by ATJea_5G22660.
- Oxaloacetate + L-Alanine ⇌ Pyruvate + Aspartate in the chloroplast. Asp aminotransferase (EC 2.6.1.12), encoded by ATJea_2G21950 or ATJea_4G38860.
- Adenosine 5-triphosphate + Aspartate + L-Citrulline → Diphosphate, Pyrophosphate + Adenosine 5-monophosphate + N-(L-Arginino)succinate in the chloroplast. L-Citrulline:L-aspartate ligase (AMP-forming) (EC 6.3.4.5), encoded by ATJea_4G31660.
- H2O, water + Adenosine 5-triphosphate + Aspartate + Glutamine → Diphosphate, Pyrophosphate + Adenosine 5-monophosphate + Glutamate + H+, proton + L-Asparagine in the chloroplast. L-aspartate:L-glutamine amido-ligase (AMP-forming) (EC 6.3.5.4), no gene assigned.
- H2O, water + L-Asparagine → Ammonia + Aspartate in the chloroplast. L-asparagine amidohydrolase (EC 3.5.1.1, 3.5.1.38, 3.5.5.4), encoded by Potri.004G199600 or Potri.006G207700 or Potri.009G161001 or Potri.016G074200 or Potri.002G122900 or Potri.014G080600 or Potri.012G063400 or Potri.014G022900. Evidence and GPR from Uniprot or BRENDA
- H2O, water + 2-Oxoglutaramate → Ammonia + alpha-Ketoglutarate, 2-Oxoglutarate + H+, proton in the chloroplast. 2-oxoglutaramate amidohydrolase (EC 3.5.1.111, 3.5.1.3), encoded by At5g12040. Imported from aragem model, gpr from Uniprot
- H2O, water + 2-Oxosuccinamate → Ammonia + Oxaloacetate + H+, proton in the chloroplast. 2-oxosuccinamate amidohydrolase (EC 3.5.1.3), encoded by At5g12040. Imported from aragem model, gpr from Uniprot

Genes: ATJea_5G52320, ATJea_2G28100, ATJea_2G40170, ATJea_5G13080, ATJea_2G21950, ATJea_4G38860, ATJea_5G22660, ATJea_2G16670, ATJea_4G41760, ATJea_4G45750, ATJea_1G41430, ATJea_4G25610, ATJea_5G19300, ATJea_4G31660, At1g29900, P28998, At5g12040, At5g53460, Potri.004G199600, Potri.006G207700, Potri.009G161001, Potri.016G074200, Potri.002G122900, Potri.014G080600, Potri.012G063400, Potri.014G022900, Potri.016G102000, Potri.010G174000, Potri.008G081900, Potri.016G018500, Potri.006G020900, Potri.T059300, Potri.010G100500, Potri.T059200, Potri.008G141100, Potri.004G075300, Potri.004G075200, Potri.012G039000